Organism: Homo sapiens
Category: Metabolite Pathway / Metabolic

## Summary
A triglyceride (TG, triacylglycerol, TAG, or triacylglyceride) is an ester derived from glycerol and three fatty acids. Triglycerides are the main constituents of body fat in humans and other animals, as well as vegetable fat. They are also present in the blood to enable the bidirectional transference of adipose fat and blood glucose from the liver, and are a major component of human skin oils. (Wikipedia) De novo biosynthesis of triglycerides is also known as the phosphatidic acid pathway, and it is mainly associated with the liver and adipose tissue. All membrane-localized enzymes are coloured dark green in the image. First, dihydroxyacetone phosphate (or glycerone phosphate) from glycolysis is used by the cytosolic enzyme glycerol-3-phosphate dehydrogenase [NAD(+)] to synthesize sn-glycerol 3-phosphate. Second, the mitochondrial outer membrane enzyme glycerol-3-phosphate acyltransferase esterifies an acyl-group to the sn-1 position of sn-glycerol 3-phosphate to form 1-acyl-sn-glycerol 3-phosphate (lysophosphatidic acid or LPA). The next three steps are localized to the endoplasmic reticulum membrane. The enzyme 1-acyl-sn-glycerol-3-phosphate acyltransferase converts LPA into phosphatidic acid (1,2-diacyl-sn-glycerol 3-phosphate) by esterifying an acyl-group to the sn-2 position of the glycerol backbone. Next, magnesium-dependent phosphatidate phosphatase catalyzes the conversion of phosphatidic acid into diacylglycerol. Last, the enzyme diacylglycerol O-acyltransferase synthesizes triacylglycerol from diacylglycerol and a fatty acyl-CoA.

## Reactions
1. NADH + Dihydroxyacetone phosphate + Hydrogen Ion => NAD + Glycerol 3-phosphate; enzyme: Glycerol-3-phosphate dehydrogenase [NAD(+)], cytoplasmic (GPD1)
2. Linoleoyl-CoA + Glycerol 3-phosphate => Coenzyme A + LPA(18:2(9Z,12Z)/0:0); enzyme: Glycerol-3-phosphate acyltransferase 1, mitochondrial (GPAM)
3. LPA(18:2(9Z,12Z)/0:0) + Tetradecanoyl-CoA => Coenzyme A + PA(18:2(9Z,12Z)/14:0); enzyme: 1-acyl-sn-glycerol-3-phosphate acyltransferase alpha (AGPAT1)
4. Water + PA(18:2(9Z,12Z)/14:0) => DG(18:2(9Z,12Z)/14:0/0:0) + Phosphate; enzyme: Phosphatidate phosphatase LPIN1 (LPIN1)
5. DG(18:2(9Z,12Z)/14:0/0:0) + Docosadienoyl-CoA => Coenzyme A + TG(18:2(9Z,12Z)/14:0/22:2(13Z,16Z)); enzyme: Diacylglycerol O-acyltransferase 1 (DGAT1)

## Linked pathways
Glycolysis via Dihydroxyacetone phosphate

## Proteins
Glycerol-3-phosphate acyltransferase 1, mitochondrial (GPAM, Q9HCL2); Glycerol-3-phosphate dehydrogenase [NAD(+)], cytoplasmic (GPD1, P21695); 1-acyl-sn-glycerol-3-phosphate acyltransferase alpha (AGPAT1, Q99943); Diacylglycerol O-acyltransferase 1 (DGAT1, O75907); Phosphatidate phosphatase LPIN1 (LPIN1, Q14693)

## Metabolites
Coenzyme A; DG(18:2(9Z,12Z)/14:0/0:0); Dihydroxyacetone phosphate; Docosadienoyl-CoA; Glycerol 3-phosphate; Hydrogen Ion; LPA(18:2(9Z,12Z)/0:0); Linoleoyl-CoA; NAD; NADH; PA(18:2(9Z,12Z)/14:0); Phosphate; TG(18:2(9Z,12Z)/14:0/22:2(13Z,16Z)); Tetradecanoyl-CoA; Water

## References
PMID 18238778, PMID 21873652, PMID 16214399, PMID 8944226, PMID 24549054, PMID 7772607, PMID 14702039, PMID 17974005

Pathway: De Novo Triacylglycerol Biosynthesis TG(18:2(9Z,12Z)/14:0/22:2(13Z,16Z)) (SMP0024129, PW025004)